34062.31 (emmamglass/Bacterial_Pathogens_GENRE_Database): Glycine, serine and threonine metabolism
Organism: Faucicola osloensis
22 reactions and 22 genes.
The model file names no subsystems; reactions are grouped by the subsystem or pathway that their identifiers have in BiGG, VMH, KEGG or MetaCyc, so a group may be only a fragment of its pathway.
Identifiers like apm:HIMB5_00002710 are KEGG genes, often of other species, which seem to stand in for this genome's matching genes.

1. Creatine amidinohydrolase, EC 3.5.3.3
   Creatine + H2O -> Urea + Sarcosine  (cytosol)
   Genes: apm:HIMB5_00002710

2. ATP:L-homoserine O-phosphotransferase, EC 2.7.1.39
   L-Homoserine + ATP -> O-Phospho-L-homoserine + ADP + H+  (cytosol)
   Genes: this:HZT40_22850 or mos:AXE82_08200

3. O-Phospho-L-homoserine phospho-lyase (adding water), EC 4.2.3.1, 4.2.99.2
   H2O + O-Phospho-L-homoserine -> Phosphate + L-Threonine  (cytosol)
   Genes: arj:DOM24_00795

4. L-serine dehydratase, EC 4.3.1.19
   L-Threonine -> NH3 + 2-Oxobutyrate  (cytosol)
   Genes: mos:AXE82_00290

5. Phosphoglycerate Dehydrogenase, EC 1.1.1.95
   NAD + 3-Phosphoglycerate <-> 3-Phosphonooxypyruvate + NADH + H+  (cytosol)
   Genes: mos:AXE82_06510

6. 3Php Transaminase, EC 2.6.1.52
   2-Oxoglutarate + phosphoserine <-> L-Glutamate + 3-Phosphonooxypyruvate  (cytosol)
   Genes: mos:AXE82_02870

7. L-2,4-diaminobutyrate:2-oxoglutarate 4-aminotransferase, EC 2.6.1.-, 2.6.1.76
   L-Glutamate + L-Aspartate4-semialdehyde <-> 2-Oxoglutarate + L-2,4-Diaminobutyrate  (cytosol)
   Genes: mos:AXE82_06625

8. Glycine Transaminase, EC 2.6.1.4, 2.6.1.44
   L-Glutamate + Glyoxalate <-> 2-Oxoglutarate + Glycine  (cytosol)
   Genes: melm:C7H73_00375

9. Glycine-Cleavage Complex (Lipoylprotein), Mitochondrial, EC 1.4.4.2
   Lipoylprotein + Glycine + H+ <-> S-Aminomethyldihydrolipoylprotein + CO2  (cytosol)
   Genes: mos:AXE82_03110

10. S-Aminomethyldihydrolipoylprotein:(6S)-Tetrahydrofolate Aminomethyltransferase (Ammonia-Forming), EC 2.1.2.10
   Tetrahydrofolate + S-Aminomethyldihydrolipoylprotein <-> NH3 + 5-10-Methylenetetrahydrofolate + Dihydrolipolprotein  (cytosol)
   Genes: mos:AXE82_03090

11. dihydrolipoylprotein:NAD+ oxidoreductase, EC 1.8.1.4
   Dihydrolipolprotein + NAD <-> NADH + H+ + Lipoylprotein  (cytosol)
   Genes: hgi:ABY42_14755

12. Serine--Glyoxylate Aminotransferase, EC 2.6.1.45
   Glyoxalate + L-Serine <-> Hydroxypyruvate + Glycine  (cytosol)
   Genes: melm:C7H73_00375

13. Serine--Pyruvate Aminotransferase, EC 2.6.1.51
   Pyruvate + L-Serine <-> L-Alanine + Hydroxypyruvate  (cytosol)
   Genes: melm:C7H73_00375

14. L-2,4-diaminobutanoate carboxy-lyase, EC 4.1.1.86
   L-2,4-Diaminobutyrate + H+ -> 1,3-Propanediamine + CO2  (cytosol)
   Genes: mos:AXE82_06635

15. Homoserine Dehydrogenase, EC 1.1.1.3
   NAD + L-Homoserine <-> L-Aspartate4-semialdehyde + NADH + H+  (cytosol)
   Genes: mos:AXE82_04440

16. Homoserine Dehydrogenase, EC 1.1.1.3
   NADP + L-Homoserine <-> NADPH + H+ + L-Aspartate4-semialdehyde  (cytosol)
   Genes: mos:AXE82_04440

17. Aspartate-Semialdehyde Dehydrogenase, EC 1.2.1.11
   4-Phospho-L-aspartate + NADPH + H+ <-> NADP + Phosphate + L-Aspartate4-semialdehyde  (cytosol)
   Genes: kci:CKCE_0405 or mos:AXE82_10060

18. Aspartate Kinase, EC 2.7.2.4
   ATP + L-Aspartate <-> ADP + 4-Phospho-L-aspartate  (cytosol)
   Genes: mos:AXE82_02575

19. L-O-Phosphoserine phosphohydrolase, EC 3.1.3.3
   phosphoserine + H2O -> Phosphate + L-Serine  (cytosol)
   Genes: mos:AXE82_08665

20. Tryptophan Synthase, EC 4.2.1.20
   L-Serine + Indoleglycerol phosphate <-> H2O + L-Tryptophan + Glyceraldehyde3-phosphate  (cytosol)
   Genes: mos:AXE82_09520 or mos:AXE82_09510

21. L-Serine Ammonia-Lyase, EC 4.2.1.13, 4.3.1.17, 4.3.1.19
   L-Serine -> NH3 + Pyruvate  (cytosol)
   Genes: mos:AXE82_06640 or mos:AXE82_00290

22. Cdp-Diacylglycerol:L-Serine 3-Phosphatidyltransferase, EC 2.7.8.8
   CDP-diacylglycerol + L-Serine <-> ps_BS + CMP + H+  (cytosol)
   Genes: mos:AXE82_01365